One subsystem of Clostridium_innocuum_HFG2 (aitorres2/Analysis-of-Metabolic-Interactions-in-a-Synthetic-Consortium-Including-Butyrogenic-Gut-Microbes), a genome-scale metabolic model of [Clostridium] innocuum: 14 reactions and 13 genes.

- L-Glutamate ⇌ D-Glutamate in the cytosol. glutamate racemase (EC 5.1.1.3), encoded by contig_7_13498_12743.
- ATP + D-Glutamate + UDP-N-acetylmuramoyl-L-alanine → Phosphate + H+ + ADP + UDP-N-acetylmuramoyl-L-alanyl-D-glutamate in the cytosol. UDP-N-acetylmuramoyl-L-alanine:D-glutamate ligase(ADP-forming) (EC 6.3.2.9), encoded by contig_26_6479_5181.
- ATP + meso-2,6-Diaminopimelate + UDP-N-acetylmuramoyl-L-alanyl-D-glutamate → Phosphate + H+ + ADP + UDP-N-acetylmuramoyl-L-alanyl-D-gamma-glutamyl-meso-2-6-diaminopimelate in the cytosol. UDP-N-acetylmuramoyl-L-alanyl-D-glutamate:(L)-meso-2,6-diaminoheptanedioate gamma-ligase (ADP-forming) (EC 6.3.2.13), encoded by contig_26_8825_7491 or contig_3_103611_104993.
- ATP + Ala-Ala + UDP-N-acetylmuramoyl-L-alanyl-D-gamma-glutamyl-meso-2-6-diaminopimelate → Phosphate + H+ + ADP + UDP-N-acetylmuramoyl-L-alanyl-D-glutamyl-6-carboxy-L-lysyl-D-alanyl- D-alanine in the cytosol. UDP-N-acetylmuramoyl-L-alanyl-D-glutamyl-meso-2,6-diaminoheptanedioate:D-alanyl-D-alanine ligase(ADP-forming) (EC 6.3.2.10), encoded by contig_37_5267_6559.
- Undecaprenylphosphate + UDP-N-acetylmuramoyl-L-alanyl-D-glutamyl-6-carboxy-L-lysyl-D-alanyl- D-alanine ⇌ UMP + Undecaprenyl-diphospho-N-acetylmuramoyl-L-alanyl-D-glutamyl-meso-2-6-diaminopimeloyl-D-alanyl-D-alanine in the cytosol. UDP-N-acetylmuramoyl-L-alanyl-gamma-D-glutamyl-meso-2,6-diaminopimeloyl-D-alanyl-D-alanine:undecaprenyl-phosphate phospho-N-acetylmuramoyl-pentapeptide-transferase (EC 2.7.8.13), encoded by contig_26_7428_6517.
- Undecaprenylphosphate + UDPMurAc(oyl-L-Ala-D-gamma-Glu-L-Lys-D-Ala-D-Ala) ⇌ UMP + MurAc(oyl-L-Ala-D-gamma-Glu-L-Lys-D-Ala-D-Ala)-diphospho- undecaprenol in the cytosol. UDPMurAc(oyl-L-Ala-D-gamma-Glu-L-Lys-D-Ala-D-Ala):undecaprenyl-phosphate phospho-N-acetylmuramoyl-pentapeptide-transferase (EC 2.7.8.13), encoded by contig_26_7428_6517.
- UDP-N-acetylglucosamine + MurAc(oyl-L-Ala-D-gamma-Glu-L-Lys-D-Ala-D-Ala)-diphospho- undecaprenol ⇌ UDP + Undecaprenyl-diphospho-N-acetylmuramoyl-(N-acetylglucosamine)-L-alanyl-gamma-D-glutamyl-L-lysyl-D-alanyl-D-alanine in the cytosol. UDP-N-acetyl-D-glucosamine:N-acetyl-alpha-D-muramyl(oyl-L-Ala-gamma-D-Glu-L-Lys-D-Ala-D-Ala)-diphosphoundecaprenol 4-beta-N-acetylglucosaminlytransferase (EC 2.4.1.227), encoded by contig_5_148578_147517.
- UDP-N-acetylglucosamine + Undecaprenyl-diphospho-N-acetylmuramoyl-L-alanyl-D-glutamyl-meso-2-6-diaminopimeloyl-D-alanyl-D-alanine ⇌ UDP + Undecaprenyl-diphospho-N-acetylmuramoyl--N-acetylglucosamine-L-ala-D-glu-meso-2-6-diaminopimeloyl-D-ala-D-ala in the cytosol. UDP-N-acetyl-D-glucosamine:undecaprenyl-diphospho-N-acetylmuramoyl-L-alanyl-gamma-D-glutamyl-meso-2,6-diaminopimeloyl-D-alanyl-D-alanine 4-beta-N-acetylglucosaminlytransferase (EC 2.4.1.227), encoded by contig_5_148578_147517.
- Phosphoenolpyruvate + UDP-N-acetylglucosamine → Phosphate + UDP-N-acetylglucosamine enolpyruvate in the cytosol. Phosphoenolpyruvate:UDP-N-acetyl-D-glucosamine 1-carboxyvinyl-transferase (EC 2.5.1.7), encoded by contig_39_3621_4862.
- H+ + NADH + UDP-N-acetylglucosamine enolpyruvate → NAD + UDP-MurNAc in the cytosol. UDP-N-acetylmuramate:NADP+ oxidoreductase (EC 1.3.1.98, 1.1.1.158), encoded by contig_5_62109_61213 or contig_5_147492_146620.
- ATP + L-Alanine + UDP-MurNAc → Phosphate + H+ + ADP + UDP-N-acetylmuramoyl-L-alanine in the cytosol. UDP-N-acetylmuramate:L-alanine ligase (ADP-forming) (EC 6.3.2.8), encoded by contig_58_194880_196157.
- H+ + NADPH + UDP-N-acetylglucosamine enolpyruvate → NADP + UDP-MurNAc in the cytosol. UDP-N-acetylmuramate:NADP+ oxidoreductase (EC 1.3.1.98, 1.1.1.158), encoded by contig_5_62109_61213 or contig_5_147492_146620.
- ATP + 2 D-Alanine → Phosphate + H+ + ADP + Ala-Ala in the cytosol. D-AlanineD-Alanine ligase (ADP-forming) (EC 6.3.2.4), encoded by contig_11_52689_51592 or contig_37_6582_7646.
- ATP + Ala-Ala + UDP-N-acetylmuramoyl-L-alanyl-D-glutamyl-L-lysine → Phosphate + H+ + ADP + UDP-N-acetylmuramoyl-L-alanyl-D-glutamyl-L-lysyl-D-alanyl-D-alanine in the cytosol. UDP-N-acetylmuramoyl-L-alanyl-D-glutamyl-L-lysine:alanyl-D-alanine ligase (ADP-forming) (EC 6.3.2.10), encoded by contig_37_5267_6559.

Genes: contig_7_13498_12743, contig_39_3621_4862, contig_11_52689_51592, contig_37_6582_7646, contig_26_6479_5181, contig_26_8825_7491, contig_3_103611_104993, contig_5_62109_61213, contig_5_147492_146620, contig_58_194880_196157, contig_37_5267_6559, contig_5_148578_147517, contig_26_7428_6517

Subsystem: PEPTIDOGLYCANSYN-PWY2